Gut microbiome atlas model msp_0138: Benzoate degradation
Organism: Bifidobacterium pseudocatenulatum (metagenomic species pangenome msp_0138)
4 reactions.
The model file names no subsystems; reactions are grouped by the subsystem or pathway that their identifiers have in BiGG, VMH, KEGG or MetaCyc, so a group may be only a fragment of its pathway.

- NADPH + H+ + Acetoacetyl-CoA -> NADP + (S)-3-Hydroxybutyryl-CoA in the cytosol. (S)-3-Hydroxybutanoyl-CoA:NADP+ oxidoreductase (EC 1.1.1.157), no gene assigned.
- H2O + 2-Hydroxymuconic semialdehyde -> Formate + H+ + Oxopent-4-enoate in the cytosol. 2-hydroxymuconic semi-aldehyde (EC 3.7.1.9), no gene assigned.
- H+ + 4-Carboxymuconolactone <-> CO2 + 3-oxoadipate-enol-lactone in the cytosol. 4-Carboxymuconolactone carboxy-lyase (EC 4.1.1.44), no gene assigned.
- H2O + 3-oxoadipate-enol-lactone -> H+ + 3-Oxoadipate in the cytosol. 4-Carboxymethylbut-3-en-4-olide enol-lactonohydrolase (EC 3.1.1.24), no gene assigned.